Nucleotide Salvage Pathway in an organism or community that the file does not name
Subsystem of E. coli iJR904 (bioasp/meneco-pp), a genome-scale metabolic model of an organism or community that the file does not name. It holds 114 reactions.
The model file names no subsystems; reactions are grouped by the subsystem or pathway that their identifiers have in BiGG, VMH, KEGG or MetaCyc, so a group may be only a fragment of its pathway.

1. 2',3'-cyclic-nucleotide phosphodiesterase (UMP) (periplasm), EC 3.1.4.16
   2',3'-Cyclic UMP + H2O -> 3 UMP C9H11N2O9P + H+  (periplasm)

2. 3'-nucleotidase (UMP) (periplasm), EC 3.1.3.6
   3 UMP C9H11N2O9P + H2O -> Phosphate + Uridine  (periplasm)

3. 2',3'-cyclic-nucleotide phosphodiesterase (CMP) (periplasm), EC 3.1.4.16
   2',3'-Cyclic CMP + H2O -> 3 CMP C9H12N3O8P + H+  (periplasm)

4. 3'-nucleotidase (CMP) (periplasm), EC 3.1.3.6
   3 CMP C9H12N3O8P + H2O -> Phosphate + Cytidine  (periplasm)

5. 2',3'-cyclic-nucleotide phosphodiesterase (AMP) (periplasm), EC 3.1.4.16
   2',3'-Cyclic AMP + H2O -> 3 AMP C10H12N5O7P + H+  (periplasm)

6. 2',3'-cyclic-nucleotide phosphodiesterase (GMP) (periplasm), EC 3.1.4.16
   2',3'-Cyclic GMP + H2O -> Guanosine 3 phosphate C10H12N5O8P + H+  (periplasm)

7. 3'-nucleotidase (GMP) (periplasm), EC 3.1.3.6
   Guanosine 3 phosphate C10H12N5O8P + H2O -> Guanosine + Phosphate  (periplasm)

8. Adenylate kinase, EC 2.7.4.3
   AMP C10H12N5O7P + ATP C10H12N5O13P3 <-> 2 ADP C10H12N5O10P2  (cytosol)

9. Adentylate kinase (GTP), EC 2.7.4.10, 2.7.4.4
   AMP C10H12N5O7P + GTP C10H12N5O14P3 <-> ADP C10H12N5O10P2 + GDP C10H12N5O11P2  (cytosol)

10. Adenylate cyclase, EC 4.6.1.1
   ATP C10H12N5O13P3 -> CAMP C10H11N5O6P + Diphosphate  (cytosol)

11. 3',5'-cyclic-nucleotide phosphodiesterase, EC 3.1.4.17, 3.1.4.53
   CAMP C10H11N5O6P + H2O -> H+ + AMP C10H12N5O7P  (cytosol)

12. ADPribose diphosphatase, EC 3.6.1.13
   ADPribose C15H21N5O14P2 + H2O -> 2 H+ + Alpha-D-Ribose 5-phosphate + AMP C10H12N5O7P  (cytosol)

13. AMP nucleosidase, EC 3.2.2.4
   AMP C10H12N5O7P + H2O -> Alpha-D-Ribose 5-phosphate + Adenine  (cytosol)

14. Adenine phosphoribosyltransferase, EC 2.4.2.7, 2.4.2.8
   Adenine + 5-Phospho-alpha-D-ribose 1-diphosphate -> Diphosphate + AMP C10H12N5O7P  (cytosol)

15. Purine-nucleoside phosphorylase (Adenosine), EC 2.4.2.1
   Adenosine + Phosphate <-> Alpha-D-Ribose 1-phosphate + Adenine  (cytosol)

16. Purine-nucleoside phosphorylase (Deoxyadenosine), EC 2.4.2.1
   dad-2 + Phosphate <-> Adenine + 2-Deoxy-D-ribose 1-phosphate  (cytosol)

17. Deoxyuridine phosphorylase, EC 2.4.2.1, 2.4.2.2, 2.4.2.3
   Deoxyuridine + Phosphate <-> Uracil + 2-Deoxy-D-ribose 1-phosphate  (cytosol)

18. Purine-nucleoside phosphorylase (Deoxyguanosine), EC 2.4.2.1, 2.4.2.4
   Deoxyguanosine + Phosphate <-> Guanine + 2-Deoxy-D-ribose 1-phosphate  (cytosol)

19. Purine-nucleoside phosphorylase (Deoxyinosine), EC 2.4.2.1, 2.4.2.4
   Deoxyinosine + Phosphate <-> Hypoxanthine + 2-Deoxy-D-ribose 1-phosphate  (cytosol)

20. Hypoxanthine dehydrogenase, EC 1.17.1.4
   H2O + Hypoxanthine + Nicotinamide adenine dinucleotide -> H+ + Xanthine + Nicotinamide adenine dinucleotide - reduced  (cytosol)

21. Purine-nucleoside phosphorylase (Xanthosine), EC 2.4.2.-, 2.4.2.1
   Phosphate + Xanthosine <-> Alpha-D-Ribose 1-phosphate + Xanthine  (cytosol)

22. Purine-nucleoside phosphorylase (Guanosine), EC 2.4.2.1, 2.4.2.15
   Guanosine + Phosphate <-> Alpha-D-Ribose 1-phosphate + Guanine  (cytosol)

23. Guanine deaminase, EC 3.5.4.3
   Guanine + H2O + H+ -> Xanthine + Ammonium  (cytosol)

24. Xanthine dehydrogenase, EC 1.17.1.4
   H2O + Nicotinamide adenine dinucleotide + Xanthine -> Urate C5H4N4O3 + H+ + Nicotinamide adenine dinucleotide - reduced  (cytosol)

25. Xanthine phosphoribosyltransferase, EC 2.4.2.22, 2.4.2.8
   5-Phospho-alpha-D-ribose 1-diphosphate + Xanthine -> Diphosphate + Xanthosine 5'-phosphate  (cytosol)

26. 5'-nucleotidase (XMP), EC 3.1.3.5
   H2O + Xanthosine 5'-phosphate -> Xanthosine + Phosphate  (cytosol)

27. Guanine phosphoribosyltransferase, EC 2.4.2.22, 2.4.2.7, 2.4.2.8
   Guanine + 5-Phospho-alpha-D-ribose 1-diphosphate -> GMP C10H12N5O8P + Diphosphate  (cytosol)

28. Guanylate kinase (GMP:ATP), EC 2.7.4.8
   ATP C10H12N5O13P3 + GMP C10H12N5O8P <-> ADP C10H12N5O10P2 + GDP C10H12N5O11P2  (cytosol)

29. 5'-nucleotidase (GMP), EC 3.1.3.5
   GMP C10H12N5O8P + H2O -> Guanosine + Phosphate  (cytosol)

30. Guanosine kinase, EC 2.7.1.73
   ATP C10H12N5O13P3 + Guanosine -> ADP C10H12N5O10P2 + H+ + GMP C10H12N5O8P  (cytosol)

31. Purine-nucleoside phosphorylase (Inosine), EC 2.4.2.1, 2.4.2.15
   Inosine + Phosphate <-> Hypoxanthine + Alpha-D-Ribose 1-phosphate  (cytosol)

32. Hypoxanthine phosphoribosyltransferase (Hypoxanthine), EC 2.4.2.8
   Hypoxanthine + 5-Phospho-alpha-D-ribose 1-diphosphate -> IMP C10H11N4O8P + Diphosphate  (cytosol)

33. 5'-nucleotidase (IMP), EC 3.1.3.5, 3.1.3.99
   H2O + IMP C10H11N4O8P -> Inosine + Phosphate  (cytosol)

34. Inosine hydrolase, EC 3.2.2.1, 3.2.2.2, 3.2.2.8
   H2O + Inosine -> Hypoxanthine + rib-D  (cytosol)

35. Insosine kinase, EC 2.7.1.73
   ATP C10H12N5O13P3 + Inosine -> IMP C10H11N4O8P + ADP C10H12N5O10P2 + H+  (cytosol)

36. Pyrimidine-nucleoside phosphorylase (uracil), EC 2.4.2.2, 2.4.2.3
   Phosphate + Uridine <-> Alpha-D-Ribose 1-phosphate + Uracil  (cytosol)

37. Uracil phosphoribosyltransferase, EC 2.4.2.9
   5-Phospho-alpha-D-ribose 1-diphosphate + Uracil -> UMP C9H11N2O9P + Diphosphate  (cytosol)

38. UMP kinase, EC 2.7.4.14, 2.7.4.22, 2.7.4.4
   ATP C10H12N5O13P3 + UMP C9H11N2O9P <-> ADP C10H12N5O10P2 + UDP C9H11N2O12P2  (cytosol)

39. Ribonucleoside-diphosphate reductase (UDP), EC 1.17.4.1
   Reduced thioredoxin + UDP C9H11N2O12P2 -> H2O + Oxidized thioredoxin + DUDP C9H11N2O11P2  (cytosol)

40. Nucleoside-diphosphate kinase (ATP:dUDP), EC 2.7.4.6
   ATP C10H12N5O13P3 + DUDP C9H11N2O11P2 <-> ADP C10H12N5O10P2 + DUTP C9H11N2O14P3  (cytosol)

41. Uridylate kinase (dUMP), EC 2.7.4.13, 2.7.4.4, 2.7.4.9
   ATP C10H12N5O13P3 + DUMP C9H11N2O8P <-> ADP C10H12N5O10P2 + DUDP C9H11N2O11P2  (cytosol)

42. Ribonucleoside-diphosphate reductase (UDP) (glutaredoxin)
   Glutaredoxin (reduced) + UDP C9H11N2O12P2 -> H2O + Glutaredoxin (oxidized) + DUDP C9H11N2O11P2  (cytosol)

43. Ap4A hydrolase, EC 3.6.1.41
   P1,P4-Bis(5'-adenosyl) tetraphosphate + H2O -> 2 ADP C10H12N5O10P2 + 2 H+  (cytosol)

44. Ap5A hydrolase, EC 3.6.1.61
   P1,P5-Bis(5'-adenosyl) pentaphosphate + H2O -> ATP C10H12N5O13P3 + ADP C10H12N5O10P2 + 2 H+  (cytosol)

45. ATP amine hydrolysis (spontaneous), EC 3.5.4.17, 3.5.4.18
   ATP C10H12N5O13P3 + H2O + H+ -> ITP C10H11N4O14P3 + Ammonium  (cytosol)

46. Adentylate kinase (ITP)
   AMP C10H12N5O7P + ITP C10H11N4O14P3 <-> ADP C10H12N5O10P2 + IDP C10H11N4O11P2  (cytosol)

47. Nucleoside-triphosphatase (ITP), EC 3.6.1, 3.6.1.5
   H2O + ITP C10H11N4O14P3 -> H+ + Phosphate + IDP C10H11N4O11P2  (cytosol)

48. Nucleoside triphosphate pyrophosphorylase (itp), EC 3.6.1.-, 3.6.1.8, 3.6.1.9
   H2O + ITP C10H11N4O14P3 -> IMP C10H11N4O8P + H+ + Diphosphate  (cytosol)

49. Gp4G hydrolase
   P1,P4-Bis(5'-guanosyl) tetraphosphate + H2O -> 2 H+ + 2 GDP C10H12N5O11P2  (cytosol)

50. GTP amine hydrolysis (spontaneous)
   GTP C10H12N5O14P3 + H2O + H+ -> XTP + Ammonium  (cytosol)

51. Nucleoside-triphosphatase (XTP), EC 3.6.1
   H2O + XTP -> XDP + H+ + Phosphate  (cytosol)

52. Nucleoside triphosphate pyrophosphorylase (xtp), EC 3.6.1.-, 3.6.1.66
   H2O + XTP -> H+ + Diphosphate + Xanthosine 5'-phosphate  (cytosol)

53. Nucleoside-diphosphate kinase (ATP:GDP), EC 2.7.4.6
   ATP C10H12N5O13P3 + GDP C10H12N5O11P2 <-> ADP C10H12N5O10P2 + GTP C10H12N5O14P3  (cytosol)

54. Nicotinate-nucleotide adenylyltransferase, EC 2.7.7.1, 2.7.7.18
   ATP C10H12N5O13P3 + H+ + Nicotinate D-ribonucleotide <-> Deamino-NAD+ + Diphosphate  (cytosol)

55. 5'-nucleotidase (XMP), EC 3.1.3.5
   H2O + Xanthosine 5'-phosphate -> Xanthosine + Phosphate  (periplasm)

56. 5'-nucleotidase (IMP), EC 3.1.3.5, 3.1.3.99
   H2O + IMP C10H11N4O8P -> Inosine + Phosphate  (periplasm)

57. 5'-nucleotidase (dIMP) (periplasm)
   DIMP C10H12N4O7P + H2O -> Phosphate + Deoxyinosine  (periplasm)

58. 5'-nucleotidase (dUMP), EC 3.1.3.5, 3.1.3.89
   DUMP C9H11N2O8P + H2O -> Phosphate + Deoxyuridine  (periplasm)

59. 5'-nucleotidase (UMP), EC 3.1.3.5
   H2O + UMP C9H11N2O9P -> Phosphate + Uridine  (periplasm)

60. 5'-nucleotidase (dCMP), EC 3.1.3.5, 3.1.3.89
   DCMP C9H12N3O7P + H2O -> Phosphate + Deoxycytidine  (periplasm)

61. 5'-nucleotidase (CMP), EC 3.1.3.5, 3.1.3.91
   CMP C9H12N3O8P + H2O -> Phosphate + Cytidine  (periplasm)

62. 5'-nucleotidase (dAMP), EC 3.1.3.5, 3.1.3.89
   DAMP C10H12N5O6P + H2O -> Phosphate + dad-2  (periplasm)

63. 5'-nucleotidase (AMP), EC 3.1.3.5
   AMP C10H12N5O7P + H2O -> Adenosine + Phosphate  (cytosol)

64. Adenosine deaminase, EC 3.5.4.4
   Adenosine + H2O + H+ -> Inosine + Ammonium  (cytosol)

65. Adenosine kinase, EC 2.7.1.20, 2.7.1.74
   Adenosine + ATP C10H12N5O13P3 -> ADP C10H12N5O10P2 + H+ + AMP C10H12N5O7P  (cytosol)

66. 5'-nucleotidase (dGMP), EC 3.1.3.5, 3.1.3.89
   DGMP C10H12N5O7P + H2O -> Phosphate + Deoxyguanosine  (periplasm)

67. 5'-nucleotidase (GMP), EC 3.1.3.5
   GMP C10H12N5O8P + H2O -> Guanosine + Phosphate  (periplasm)

68. Nucleoside-triphosphatase (dITP)
   DITP(4-) + H2O -> DIDP; 2'-deoxyinosine-5'-diphosphate(3-) + H+ + Phosphate  (cytosol)

69. Nucleoside-triphosphatase (GTP), EC 3.6.1.15, 3.6.1.5, 3.6.5.1
   GTP C10H12N5O14P3 + H2O -> H+ + Phosphate + GDP C10H12N5O11P2  (cytosol)

70. Nucleoside-triphosphatase (GTP) (periplasm), EC 3.6.1.15, 3.6.1.5, 3.6.5.1
   GTP C10H12N5O14P3 + H2O -> GDP C10H12N5O11P2 + Phosphate + H+  (periplasm)

71. Nucleoside triphosphate pyrophosphorylase (ditp), EC 3.6.1.-, 3.6.1.66
   DITP(4-) + H2O -> H+ + DIMP C10H12N4O7P + Diphosphate  (cytosol)

72. 5'-nucleotidase (dIMP)
   DIMP C10H12N4O7P + H2O -> Deoxyinosine + Phosphate  (cytosol)

73. Nucleoside triphosphate pyrophosphorylase (gtp), EC 3.6.1.-, 3.6.1.8, 3.6.1.9
   GTP C10H12N5O14P3 + H2O -> H+ + GMP C10H12N5O8P + Diphosphate  (cytosol)

74. Nucleoside triphosphate pyrophosphorylase (atp), EC 3.6.1.8, 3.6.1.9
   ATP C10H12N5O13P3 + H2O -> H+ + Diphosphate + AMP C10H12N5O7P  (cytosol)

75. Nucleoside triphosphate pyrophosphorylase (utp), EC 3.6.1.8, 3.6.1.9
   H2O + UTP C9H11N2O15P3 -> H+ + UMP C9H11N2O9P + Diphosphate  (cytosol)

76. Nucleoside triphosphate tripolyhydrolase
   GTP C10H12N5O14P3 + H2O -> Guanosine + Inorganic triphosphate  (cytosol)

77. Ribonucleoside-diphosphate reductase (ADP), EC 1.17.4.1
   ADP C10H12N5O10P2 + Reduced thioredoxin -> H2O + Oxidized thioredoxin + DADP C10H12N5O9P2  (cytosol)

78. Deoxyadenylate kinase, EC 2.7.4.11, 2.7.4.13, 2.7.4.3
   ATP C10H12N5O13P3 + DAMP C10H12N5O6P <-> ADP C10H12N5O10P2 + DADP C10H12N5O9P2  (cytosol)

79. Nucleoside-diphosphate kinase (ATP:dADP), EC 2.7.4.6
   ATP C10H12N5O13P3 + DADP C10H12N5O9P2 <-> ADP C10H12N5O10P2 + DATP C10H12N5O12P3  (cytosol)

80. Nucleoside triphosphate pyrophosphorylase (datp), EC 3.6.1.19, 3.6.1.9
   DATP C10H12N5O12P3 + H2O -> H+ + DAMP C10H12N5O6P + Diphosphate  (cytosol)

81. 5'-nucleotidase (dAMP), EC 3.1.3.5, 3.1.3.89
   DAMP C10H12N5O6P + H2O -> Phosphate + dad-2  (cytosol)

82. Deoxyadenosine deaminase, EC 3.5.4.4
   dad-2 + H2O + H+ -> Deoxyinosine + Ammonium  (cytosol)

83. Ribonucleoside-diphosphate reductase (ADP) (glutaredoxin)
   ADP C10H12N5O10P2 + Glutaredoxin (reduced) -> H2O + DADP C10H12N5O9P2 + Glutaredoxin (oxidized)  (cytosol)

84. Ribonucleoside-diphosphate reductase (GDP), EC 1.17.4.1
   GDP C10H12N5O11P2 + Reduced thioredoxin -> H2O + DGDP C10H12N5O10P2 + Oxidized thioredoxin  (cytosol)

85. Deoxyguanylate kinase (dGMP:ATP), EC 2.7.4.12, 2.7.4.13, 2.7.4.8
   ATP C10H12N5O13P3 + DGMP C10H12N5O7P <-> ADP C10H12N5O10P2 + DGDP C10H12N5O10P2  (cytosol)

86. Nucleoside-diphosphate kinase (ATP:dGDP), EC 2.7.4.6
   ATP C10H12N5O13P3 + DGDP C10H12N5O10P2 <-> ADP C10H12N5O10P2 + DGTP C10H12N5O13P3  (cytosol)

87. Nucleoside triphosphate pyrophosphorylase (dgtp), EC 3.6.1.-, 3.6.1.19, 3.6.1.9
   DGTP C10H12N5O13P3 + H2O -> DGMP C10H12N5O7P + H+ + Diphosphate  (cytosol)

88. 5'-nucleotidase (dGMP), EC 3.1.3.5, 3.1.3.89
   DGMP C10H12N5O7P + H2O -> Deoxyguanosine + Phosphate  (cytosol)

89. Ribonucleoside-diphosphate reductase (GDP) (glutaredoxin)
   GDP C10H12N5O11P2 + Glutaredoxin (reduced) -> H2O + DGDP C10H12N5O10P2 + Glutaredoxin (oxidized)  (cytosol)

90. Ribonucleoside-triphosphate reductase (ATP) (flavodoxin)
   ATP C10H12N5O13P3 + Flavodoxin (reduced) - obsolete -> Flavodoxin (oxidized) - obsolete + H2O + DATP C10H12N5O12P3  (cytosol)

91. CMP nucleosidase, EC 3.2.2.10
   CMP C9H12N3O8P + H2O -> Cytosine + Alpha-D-Ribose 5-phosphate  (cytosol)

92. Cytosine deaminase, EC 3.5.4.1
   Cytosine + H2O + H+ -> Ammonium + Uracil  (cytosol)

93. Cytidine deaminase, EC 3.5.4.5
   Cytidine + H2O + H+ -> Uridine + Ammonium  (cytosol)

94. Uridine kinase (GTP:Uridine), EC 2.7.1.48
   GTP C10H12N5O14P3 + Uridine -> H+ + UMP C9H11N2O9P + GDP C10H12N5O11P2  (cytosol)

95. Cytidine kinase (GTP), EC 2.7.1.213, 2.7.1.48
   Cytidine + GTP C10H12N5O14P3 -> H+ + CMP C9H12N3O8P + GDP C10H12N5O11P2  (cytosol)

96. 5'-nucleotidase (CMP), EC 3.1.3.5, 3.1.3.91
   CMP C9H12N3O8P + H2O -> Phosphate + Cytidine  (cytosol)

97. Cytidylate kinase (dCMP), EC 2.7.4.13, 2.7.4.14, 2.7.4.25
   ATP C10H12N5O13P3 + DCMP C9H12N3O7P <-> ADP C10H12N5O10P2 + DCDP C9H12N3O10P2  (cytosol)

98. Nucleoside-diphosphate kinase (ATP:dCDP), EC 2.7.4.6
   ATP C10H12N5O13P3 + DCDP C9H12N3O10P2 <-> ADP C10H12N5O10P2 + DCTP C9H12N3O13P3  (cytosol)

99. DCTP deaminase, EC 3.5.4.13
   DCTP C9H12N3O13P3 + H2O + H+ -> Ammonium + DUTP C9H11N2O14P3  (cytosol)

100. Nucleoside triphosphate pyrophosphorylase (dctp), EC 3.6.1.12, 3.6.1.65, 3.6.1.9
   DCTP C9H12N3O13P3 + H2O -> H+ + Diphosphate + DCMP C9H12N3O7P  (cytosol)

101. 5'-nucleotidase (dCMP), EC 3.1.3.5, 3.1.3.89
   DCMP C9H12N3O7P + H2O -> Deoxycytidine + Phosphate  (cytosol)

102. Deoxycytidine deaminase, EC 3.5.4.5
   Deoxycytidine + H2O + H+ -> Ammonium + Deoxyuridine  (cytosol)

103. Deoxyuridine kinase (ATP:Deoxyuridine), EC 2.7.1.145, 2.7.1.21
   ATP C10H12N5O13P3 + Deoxyuridine -> DUMP C9H11N2O8P + ADP C10H12N5O10P2 + H+  (cytosol)

104. 5'-nucleotidase (dUMP), EC 3.1.3.5, 3.1.3.89
   DUMP C9H11N2O8P + H2O -> Phosphate + Deoxyuridine  (cytosol)

105. Thymidylate synthase, EC 2.1.1.45
   DUMP C9H11N2O8P + 5,10-Methylenetetrahydrofolate -> 7,8-Dihydrofolate + DTMP C10H13N2O8P  (cytosol)

106. DTMP kinase, EC 2.7.4.12, 2.7.4.13, 2.7.4.9
   ATP C10H12N5O13P3 + DTMP C10H13N2O8P <-> ADP C10H12N5O10P2 + DTDP C10H13N2O11P2  (cytosol)

107. Nucleoside-diphosphate kinase (ATP:dTDP), EC 2.7.4.6
   ATP C10H12N5O13P3 + DTDP C10H13N2O11P2 <-> ADP C10H12N5O10P2 + DTTP C10H13N2O14P3  (cytosol)

108. Nucleoside triphosphate pyrophosphorylase (dttp), EC 3.6.1.19, 3.6.1.9
   DTTP C10H13N2O14P3 + H2O -> H+ + DTMP C10H13N2O8P + Diphosphate  (cytosol)

109. 5'-nucleotidase (dTMP), EC 3.1.3.35, 3.1.3.5, 3.1.3.89
   DTMP C10H13N2O8P + H2O -> Thymidine C10H14N2O5 + Phosphate  (cytosol)

110. Nucleoside-diphosphate kinase (ATP:CDP), EC 2.7.4.6
   ATP C10H12N5O13P3 + CDP C9H12N3O11P2 <-> ADP C10H12N5O10P2 + CTP C9H12N3O14P3  (cytosol)

111. Nucleoside-triphosphatase (CTP), EC 3.6.1.15, 3.6.1.5
   CTP C9H12N3O14P3 + H2O -> H+ + Phosphate + CDP C9H12N3O11P2  (cytosol)

112. Ribonucleoside-diphosphate reductase (CDP), EC 1.17.4.1
   CDP C9H12N3O11P2 + Reduced thioredoxin -> DCDP C9H12N3O10P2 + H2O + Oxidized thioredoxin  (cytosol)

113. Ribonucleoside-diphosphate reductase (CDP) (glutaredoxin)
   CDP C9H12N3O11P2 + Glutaredoxin (reduced) -> DCDP C9H12N3O10P2 + H2O + Glutaredoxin (oxidized)  (cytosol)

114. Nucleoside triphosphate pyrophosphorylase (ctp), EC 3.6.1.65, 3.6.1.8, 3.6.1.9
   CTP C9H12N3O14P3 + H2O -> H+ + Diphosphate + CMP C9H12N3O8P  (cytosol)